Transport in an organism or community that the file does not name
Subsystem of ZS_bin_23_pep (JianfengLiu1/Biohydrogen_GEMs_iMeta), a genome-scale metabolic model of an organism or community that the file does not name. It holds 66 reactions and 35 genes.
The model file names no subsystems; reactions are grouped by the subsystem or pathway that their identifiers have in BiGG, VMH, KEGG or MetaCyc, so a group may be only a fragment of its pathway.

1. L arabinitol transport via passive diffusion (ABTt_1)
   L Arabinitol [extracellular space] <-> L Arabinitol [cytosol]

2. N acetyl D mannosamine proton symport (ACMANAt2)
   N-Acetyl-D-mannosamine [extracellular space] + H+ [extracellular space] -> N-Acetyl-D-mannosamine [cytosol] + H+ [cytosol]

3. L-alanine transport via ABC system (ALAabc)
   L-Alanine [extracellular space] + ATP [cytosol] + H2O [cytosol] -> ADP [cytosol] + L-Alanine [cytosol] + H+ [cytosol] + Phosphate [cytosol]
   Genes: ZS_bin_23_GM000412 or ZS_bin_23_GM000933 or ZS_bin_23_GM000934 or ZS_bin_23_GM001224

4. L arginine phosphate transport inout via proton symport (ARGPt6)
   L Arginine phosphate [extracellular space] + H+ [extracellular space] <-> L Arginine phosphate [cytosol] + H+ [cytosol]

5. L-aspartate transport via ABC system (ASPabc), EC 3.6.3.21
   L-Aspartate [extracellular space] + ATP [cytosol] + H2O [cytosol] -> ADP [cytosol] + L-Aspartate [cytosol] + H+ [cytosol] + Phosphate [cytosol]
   Genes: ZS_bin_23_GM000412 or ZS_bin_23_GM000933 or ZS_bin_23_GM000934 or ZS_bin_23_GM001224 or (ZS_bin_23_GM000412 and ZS_bin_23_GM001224)

6. Calcium efflux  via ABC system (CA2abc1), EC 3.6.3.8
   ATP [cytosol] + Calcium [cytosol] + H2O [cytosol] -> ADP [cytosol] + Calcium [extracellular space] + H+ [cytosol] + Phosphate [cytosol]
   Genes: ZS_bin_23_GM000410

7. Cadmium transport out via ABC system (CD2abc1), EC 3.6.3.3, 3.6.3.46
   ATP [cytosol] + Cadmium [cytosol] + H2O [cytosol] -> ADP [cytosol] + Cadmium [extracellular space] + H+ [cytosol] + Phosphate [cytosol]
   Genes: ZS_bin_23_GM000807

8. Choline sulfate transport in via ABC system (CHOLSabc_1)
   ATP [cytosol] + Choline sulfate [extracellular space] + H2O [cytosol] -> ADP [cytosol] + Choline sulfate [cytosol] + H+ [cytosol] + Phosphate [cytosol]
   Genes: ZS_bin_23_GM000142

9. COAt
   Coenzyme A [extracellular space] <-> Coenzyme A [cytosol]

10. L-cysteine transport via ABC system (CYSabc), EC 3.6.3.21
   ATP [cytosol] + L-Cysteine [extracellular space] + H2O [cytosol] -> ADP [cytosol] + L-Cysteine [cytosol] + H+ [cytosol] + Phosphate [cytosol]
   Genes: ZS_bin_23_GM000412 or ZS_bin_23_GM000933 or ZS_bin_23_GM000934 or ZS_bin_23_GM001224

11. Cytidine transport in via proton symport (CYTDt2)
   Cytidine [extracellular space] + H+ [extracellular space] -> Cytidine [cytosol] + H+ [cytosol]

12. Major Facilitator(MFS) TCDB:2.A.1.14.6 (Clt)
   Chloride [extracellular space] <-> Chloride [cytosol]

13. Copper transport via ABC system (Cuabc), EC 3.6.3.4
   ATP [cytosol] + Copper [extracellular space] + H2O [cytosol] -> ADP [cytosol] + Copper [cytosol] + H+ [cytosol] + Phosphate [cytosol]
   Genes: ZS_bin_23_GM001018

14. D-alanine transport via proton symport (DALAt2r)
   D-Alanine [extracellular space] + H+ [extracellular space] -> D-Alanine [cytosol] + H+ [cytosol]
   Genes: ZS_bin_23_GM001450

15. Dextrin transport in via proton symport (DEXTRINt2)
   Dextrin [extracellular space] + H+ [extracellular space] -> Dextrin [cytosol] + H+ [cytosol]

16. Dipeptide transport via ABC system  cgly (DIPEPabc15)
   ATP [cytosol] + Cys Gly [extracellular space] + H2O [cytosol] -> ADP [cytosol] + Cys Gly [cytosol] + H+ [cytosol] + Phosphate [cytosol]
   Genes: ZS_bin_23_GM000152

17. D-serine transport via proton symport (DSERt2)
   H+ [extracellular space] + D-Serine [extracellular space] -> H+ [cytosol] + D-Serine [cytosol]
   Genes: ZS_bin_23_GM001450

18. Iron (II) transport via ABC system (FE2abc)
   ATP [cytosol] + Fe2+ [extracellular space] + H2O [cytosol] -> ADP [cytosol] + Fe2+ [cytosol] + H+ [cytosol] + Phosphate [cytosol]
   Genes: ZS_bin_23_GM000160

19. Iron (III) transport via ABC system (FE3abc), EC 3.6.3.30
   ATP [cytosol] + Iron (Fe3+) [extracellular space] + H2O [cytosol] -> ADP [cytosol] + Iron (Fe3+) [cytosol] + H+ [cytosol] + Phosphate [cytosol]
   Genes: ZS_bin_23_GM000039 or ZS_bin_23_GM000239

20. FEexchange
   Iron (Fe3+) [extracellular space] <-> Iron (Fe3+) [cytosol]

21. D-Galacturonate transport (transport mechanism unknown - evidence from biolog data) (GALUR_Et)
   D-Galacturonate [extracellular space] <-> D-Galacturonate [cytosol]

22. D galactose transport in via proton symport (GALt2)
   D-Galactose [extracellular space] + H+ [extracellular space] -> D-Galactose [cytosol] + H+ [cytosol]
   Genes: ZS_bin_23_GM000411

23. L-glutamine transport via ABC system (GLNabc), EC 3.6.3.21
   ATP [cytosol] + L-Glutamine [extracellular space] + H2O [cytosol] -> ADP [cytosol] + L-Glutamine [cytosol] + H+ [cytosol] + Phosphate [cytosol]
   Genes: ZS_bin_23_GM000412 or ZS_bin_23_GM000933 or ZS_bin_23_GM000934 or ZS_bin_23_GM001224 or ZS_bin_23_GM001225

24. Glucan transport via ATP transporter (GLUCAN2abc)
   ATP [cytosol] + Beta-1,3/1,4-glucan (Barley, n=6, Glc beta1->3,4 Glc) [extracellular space] + H2O [cytosol] -> ADP [cytosol] + Beta-1,3/1,4-glucan (Barley, n=6, Glc beta1->3,4 Glc) [cytosol] + H+ [cytosol] + Phosphate [cytosol]

25. Glucan transport via ATP transporter (GLUCANabc)
   ATP [cytosol] + Beta-1,3/1,4-glucan (Barley, n=4, Glc beta1->3,4 Glc) [extracellular space] + H2O [cytosol] -> ADP [cytosol] + Beta-1,3/1,4-glucan (Barley, n=4, Glc beta1->3,4 Glc) [cytosol] + H+ [cytosol] + Phosphate [cytosol]

26. L-glutamate transport via ABC system (GLUabc), EC 3.6.3.21
   ATP [cytosol] + L-Glutamate [extracellular space] + H2O [cytosol] -> ADP [cytosol] + L-Glutamate [cytosol] + H+ [cytosol] + Phosphate [cytosol]
   Genes: ZS_bin_23_GM000412 or ZS_bin_23_GM000933 or ZS_bin_23_GM000934 or ZS_bin_23_GM001224 or (ZS_bin_23_GM000412 and ZS_bin_23_GM001224)

27. Glycine betaine transport via ABC system (GLYBabc)
   ATP [cytosol] + Glycine betaine [extracellular space] + H2O [cytosol] -> ADP [cytosol] + Glycine betaine [cytosol] + H+ [cytosol] + Phosphate [cytosol]
   Genes: ZS_bin_23_GM000039 or ZS_bin_23_GM000239 or ZS_bin_23_GM001228 or (ZS_bin_23_GM001228 and ZS_bin_23_GM001229)

28. H2s transport (diffusion) (H2St1)
   Hydrogen sulfide [cytosol] <-> Hydrogen sulfide [extracellular space]
   Genes: none (spontaneous)

29. Bicarbonate transport via ABC (HCO3abc)
   ATP [cytosol] + H2O [cytosol] + Bicarbonate [extracellular space] -> ADP [cytosol] + H+ [cytosol] + Bicarbonate [cytosol] + Phosphate [cytosol]
   Genes: ZS_bin_23_GM001002

30. Hexadecanoate transport via proton symport (HDCAt2)
   H+ [extracellular space] + Hexadecanoate (n-C16:0) [extracellular space] -> H+ [cytosol] + Hexadecanoate (n-C16:0) [cytosol]

31. L-histidine transport via ABC system (HISabc), EC 3.6.3.21
   ATP [cytosol] + H2O [cytosol] + L-Histidine [extracellular space] -> ADP [cytosol] + H+ [cytosol] + L-Histidine [cytosol] + Phosphate [cytosol]
   Genes: ZS_bin_23_GM000412 or ZS_bin_23_GM000933 or ZS_bin_23_GM000934 or ZS_bin_23_GM001224 or ZS_bin_23_GM001225

32. L-isoleucine transport via ABC system (ILEabc)
   ATP [cytosol] + H2O [cytosol] + L-Isoleucine [extracellular space] -> ADP [cytosol] + H+ [cytosol] + L-Isoleucine [cytosol] + Phosphate [cytosol]
   Genes: ZS_bin_23_GM000412 or ZS_bin_23_GM000933 or ZS_bin_23_GM000934 or ZS_bin_23_GM001224

33. Myo-Inositol transport (transport mechanism unknown - evidence from biolog data) (INOST_Et)
   Myo-Inositol [extracellular space] <-> Myo-Inositol [cytosol]

34. Potassium transport via uniport (facilitated diffusion) (Kt1)
   Potassium [extracellular space] <-> Potassium [cytosol]
   Genes: ZS_bin_23_GM001088

35. L-leucine transport via ABC system (LEUabc)
   ATP [cytosol] + H2O [cytosol] + L-Leucine [extracellular space] -> ADP [cytosol] + H+ [cytosol] + L-Leucine [cytosol] + Phosphate [cytosol]
   Genes: ZS_bin_23_GM000412 or ZS_bin_23_GM000933 or ZS_bin_23_GM000934 or ZS_bin_23_GM001224

36. Laminoribiose transport via ABC-transporter (LMN2abc)
   ATP [cytosol] + H2O [cytosol] + Laminaribiose [extracellular space] -> ADP [cytosol] + H+ [cytosol] + Laminaribiose [cytosol] + Phosphate [cytosol]

37. Maltohexaose transport via ABC system (MALTHXabc)
   ATP [cytosol] + H2O [cytosol] + Maltohexaose [extracellular space] -> ADP [cytosol] + H+ [cytosol] + Maltohexaose [cytosol] + Phosphate [cytosol]

38. MAN1P transport inout via proton symport (MAN1Pt6)
   H+ [extracellular space] + D-Mannose 1-phosphate [extracellular space] <-> H+ [cytosol] + D-Mannose 1-phosphate [cytosol]

39. D-methionine transport via ABC system (METDabc)
   ATP [cytosol] + H2O [cytosol] + D-Methionine [extracellular space] -> ADP [cytosol] + H+ [cytosol] + D-Methionine [cytosol] + Phosphate [cytosol]
   Genes: ZS_bin_23_GM000193 or ZS_bin_23_GM000488 or ZS_bin_23_GM000934

40. L methionine S oxide transport via ABC system (METSabc)
   ATP [cytosol] + H2O [cytosol] + L Methionine S oxide [extracellular space] -> ADP [cytosol] + H+ [cytosol] + L Methionine S oxide [cytosol] + Phosphate [cytosol]
   Genes: ZS_bin_23_GM000488 or ZS_bin_23_GM000934

41. L-methionine transport via ABC system (METabc)
   ATP [cytosol] + H2O [cytosol] + L-Methionine [extracellular space] -> ADP [cytosol] + H+ [cytosol] + L-Methionine [cytosol] + Phosphate [cytosol]
   Genes: ZS_bin_23_GM000193 or ZS_bin_23_GM000412 or ZS_bin_23_GM000488 or ZS_bin_23_GM000933 or ZS_bin_23_GM000934 or ZS_bin_23_GM001224

42. Magnesium transport in/out via permease (no H+) (MGt5)
   Magnesium [cytosol] <-> Magnesium [extracellular space]
   Genes: ZS_bin_23_GM000127 or ZS_bin_23_GM001043

43. Manganese transport via ABC system (MNabc), EC 3.6.3.35
   ATP [cytosol] + H2O [cytosol] + Manganese [extracellular space] -> ADP [cytosol] + H+ [cytosol] + Manganese [cytosol] + Phosphate [cytosol]
   Genes: ZS_bin_23_GM000912 or (ZS_bin_23_GM000712 and ZS_bin_23_GM000714)

44. Ammonia ireversible transport (periplasm) (NH4tpp_1)
   H+ [periplasm] + Ammonium [periplasm] -> H+ [cytosol] + Ammonium [cytosol]

45. Diphosphate transporter, (PPItex)
   H+ [extracellular space] + Diphosphate [extracellular space] -> H+ [cytosol] + Diphosphate [cytosol]
   Genes: ZS_bin_23_GM001306

46. L-proline transport via ABC system (PROabc)
   ATP [cytosol] + H2O [cytosol] + L-Proline [extracellular space] -> ADP [cytosol] + H+ [cytosol] + Phosphate [cytosol] + L-Proline [cytosol]
   Genes: ZS_bin_23_GM000412 or ZS_bin_23_GM000933 or ZS_bin_23_GM000934 or ZS_bin_23_GM001224 or ZS_bin_23_GM001228 or (ZS_bin_23_GM001228 and ZS_bin_23_GM001229)

47. Putrescine transport via ABC system (PTRCabc), EC 3.6.3.31
   ATP [cytosol] + H2O [cytosol] + Putrescine [extracellular space] -> ADP [cytosol] + H+ [cytosol] + Phosphate [cytosol] + Putrescine [cytosol]
   Genes: ZS_bin_23_GM000008 and ZS_bin_23_GM000039

48. Riboflavin transport in via proton symport (RIBFLVt2)
   H+ [extracellular space] + Riboflavin C17H20N4O6 [extracellular space] -> H+ [cytosol] + Riboflavin C17H20N4O6 [cytosol]

49. L-Rhamnose transport (transport mechanism unknown - evidence from biolog data) (RMN_Et)
   L-Rhamnose [extracellular space] <-> L-Rhamnose [cytosol]

50. Siderophore Mediated Iron Acquisition: Staphyloferrin A export (SMIA1Eabc)
   ATP [cytosol] + H2O [cytosol] + Staphyloferrin A [cytosol] -> ADP [cytosol] + H+ [cytosol] + Phosphate [cytosol] + Staphyloferrin A [extracellular space]

51. Sulfate transport via ABC system (SULabc), EC 3.6.3.25
   ATP [cytosol] + H2O [cytosol] + Sulfate [extracellular space] -> ADP [cytosol] + H+ [cytosol] + Phosphate [cytosol] + Sulfate [cytosol]
   Genes: ZS_bin_23_GM000039

52. Taurine transport via ABC system (TAURabc), EC 3.6.3.36
   ATP [cytosol] + H2O [cytosol] + Taurine [extracellular space] -> ADP [cytosol] + H+ [cytosol] + Phosphate [cytosol] + Taurine [cytosol]
   Genes: ZS_bin_23_GM001002 or (ZS_bin_23_GM001002 and ZS_bin_23_GM001003 and ZS_bin_23_GM001004)

53. Thiamine transport via ABC system (THMabc)
   ATP [cytosol] + H2O [cytosol] + Thiamin [extracellular space] -> ADP [cytosol] + H+ [cytosol] + Phosphate [cytosol] + Thiamin [cytosol]

54. L-valine transport via ABC system (VALabc)
   ATP [cytosol] + H2O [cytosol] + L-Valine [extracellular space] -> ADP [cytosol] + H+ [cytosol] + Phosphate [cytosol] + L-Valine [cytosol]
   Genes: ZS_bin_23_GM000412 or ZS_bin_23_GM000933 or ZS_bin_23_GM000934 or ZS_bin_23_GM001224

55. Xylotriose ABC transport (XYL3abc)
   ATP [cytosol] + H2O [cytosol] + Xylotriose [extracellular space] -> ADP [cytosol] + H+ [cytosol] + Phosphate [cytosol] + Xylotriose [cytosol]

56. Xylobiose ABC transport (XYLBabc)
   ATP [cytosol] + H2O [cytosol] + Xylobiose [extracellular space] -> ADP [cytosol] + H+ [cytosol] + Phosphate [cytosol] + Xylobiose [cytosol]

57. ADD_xyl
   Diphosphate [extracellular space] + H+ [extracellular space] -> Diphosphate [cytosol] + H+ [cytosol]

58. PIexchange
   Phosphate [extracellular space] <-> Phosphate [cytosol]

59. Acetoin transport via ABC system (ACTNabc)
   R Acetoin [extracellular space] + ATP [cytosol] + H2O [cytosol] -> R Acetoin [cytosol] + ADP [cytosol] + H+ [cytosol] + Phosphate [cytosol]
   Genes: ZS_bin_23_GM001398 or (ZS_bin_23_GM000040 and ZS_bin_23_GM001234)

60. Acetoin efflux  via ABC system (ACTNabc1)
   R Acetoin [cytosol] + ATP [cytosol] + H2O [cytosol] -> R Acetoin [extracellular space] + ADP [cytosol] + H+ [cytosol] + Phosphate [cytosol]
   Genes: ZS_bin_23_GM000040 and ZS_bin_23_GM001234

61. Choline transport via ABC system (CHLabc)
   ATP [cytosol] + Choline [extracellular space] + H2O [cytosol] -> ADP [cytosol] + Choline [cytosol] + H+ [cytosol] + Phosphate [cytosol]
   Genes: ZS_bin_23_GM000039 or ZS_bin_23_GM000142 or ZS_bin_23_GM000239

62. T00114b (CHLabc_rev)
   ATP [cytosol] + Choline [cytosol] + H2O [cytosol] -> ADP [cytosol] + Choline [extracellular space] + H+ [cytosol] + Phosphate [cytosol]

63. Cobalt (Co+2) transport via diffusion (extracellular to cytoplasm) (COBALTt5)
   Co2+ [cytosol] <-> Co2+ [extracellular space]

64. Cobalt transport via ABC system (COabc)
   ATP [cytosol] + Co2+ [extracellular space] + H2O [cytosol] -> ADP [cytosol] + Co2+ [cytosol] + H+ [cytosol] + Phosphate [cytosol]
   Genes: ZS_bin_23_GM000486 and ZS_bin_23_GM000487

65. Zinc transport out via antiport (ZN2t4)
   H+ [extracellular space] + Potassium [extracellular space] + Zinc [cytosol] -> H+ [cytosol] + Potassium [cytosol] + Zinc [extracellular space]

66. Zinc transport via ABC system (ZNabc), EC 3.6.3.5
   ATP [cytosol] + H2O [cytosol] + Zinc [extracellular space] -> ADP [cytosol] + H+ [cytosol] + Phosphate [cytosol] + Zinc [cytosol]
   Genes: ZS_bin_23_GM000807 or (ZS_bin_23_GM000712 and ZS_bin_23_GM000714)

Genes: ZS_bin_23_GM001398, ZS_bin_23_GM000040, ZS_bin_23_GM001234, ZS_bin_23_GM000412, ZS_bin_23_GM000933, ZS_bin_23_GM000934, ZS_bin_23_GM001224, ZS_bin_23_GM000410, ZS_bin_23_GM000807, ZS_bin_23_GM000039, ZS_bin_23_GM000142, ZS_bin_23_GM000239, ZS_bin_23_GM000486, ZS_bin_23_GM000487, ZS_bin_23_GM001018, ZS_bin_23_GM001450, ZS_bin_23_GM000152, ZS_bin_23_GM000160, ZS_bin_23_GM000411, ZS_bin_23_GM001225, ZS_bin_23_GM001228, ZS_bin_23_GM001229, ZS_bin_23_GM001002, ZS_bin_23_GM001088, ZS_bin_23_GM000193, ZS_bin_23_GM000488, ZS_bin_23_GM000127, ZS_bin_23_GM001043, ZS_bin_23_GM000912, ZS_bin_23_GM000712, ZS_bin_23_GM000714, ZS_bin_23_GM001306, ZS_bin_23_GM000008, ZS_bin_23_GM001003, ZS_bin_23_GM001004